A KEGG organism pathway
Organism: Sphingomonas sp. FARSPH (Prokaryotes > Bacteria > Alphaproteobacteria > Sphingomonas)
Derived from the reference map by orthology, which does not show that the pathway is active here.

Reaction sequence 1:
(1) D-Fructose 6-phosphate => D-Glucosamine 6-phosphate. L-Glutamine + D-Fructose 6-phosphate <=> L-Glutamate + D-Glucosamine 6-phosphate (R00768, EC 2.6.1.16). Catalysed by glutamine---fructose-6-phosphate transaminase (isomerizing): DM480_09445, glmS (DM480_11875).
(2) D-Glucosamine 6-phosphate <=> alpha-D-Glucosamine 1-phosphate. alpha-D-Glucosamine 1-phosphate <=> D-Glucosamine 6-phosphate (R02060, EC 5.4.2.10). Catalysed by phosphoglucosamine mutase: DM480_07900.
(3) alpha-D-Glucosamine 1-phosphate => N-Acetyl-alpha-D-glucosamine 1-phosphate. Acetyl-CoA + alpha-D-Glucosamine 1-phosphate <=> CoA + N-Acetyl-alpha-D-glucosamine 1-phosphate (R05332, EC 2.3.1.157). Catalysed by bifunctional UDP-N-acetylglucosamine pyrophosphorylase / glucosamine-1-phosphate N-acetyltransferase: glmU (DM480_11860).
(4) N-Acetyl-alpha-D-glucosamine 1-phosphate => UDP-N-acetyl-alpha-D-glucosamine. UTP + N-Acetyl-alpha-D-glucosamine 1-phosphate <=> Diphosphate + UDP-N-acetyl-alpha-D-glucosamine (R00416, EC 2.7.7.23). Catalysed by bifunctional UDP-N-acetylglucosamine pyrophosphorylase / glucosamine-1-phosphate N-acetyltransferase: glmU.
(5) UDP-N-acetyl-alpha-D-glucosamine => UDP-N-acetyl-3-(1-carboxyvinyl)-D-glucosamine. Phosphoenolpyruvate + UDP-N-acetyl-alpha-D-glucosamine <=> UDP-N-acetyl-3-(1-carboxyvinyl)-D-glucosamine + Orthophosphate (R00660, EC 2.5.1.7). Catalysed by UDP-N-acetylglucosamine 1-carboxyvinyltransferase: murA (DM480_08345).
(6) UDP-N-acetyl-3-(1-carboxyvinyl)-D-glucosamine => UDP-N-acetylmuramate. UDP-N-acetylmuramate + NAD+ <=> UDP-N-acetyl-3-(1-carboxyvinyl)-D-glucosamine + NADH + H+ (R03191, EC 1.3.1.98). Catalysed by UDP-N-acetylmuramate dehydrogenase: DM480_11475. Alternatively: UDP-N-acetylmuramate + NADP+ <=> UDP-N-acetyl-3-(1-carboxyvinyl)-D-glucosamine + NADPH + H+ (R03192, EC 1.3.1.98). Catalysed by UDP-N-acetylmuramate dehydrogenase: DM480_11475.

Reaction sequence 2:
(1) alpha-D-Glucose => alpha-D-Glucose 6-phosphate. ATP + alpha-D-Glucose <=> ADP + alpha-D-Glucose 6-phosphate (R01786, EC 2.7.1.2). Catalysed by glucokinase: glk (DM480_15155).
(2) alpha-D-Glucose 6-phosphate <=> D-Glucose 1-phosphate. D-Glucose 1-phosphate <=> alpha-D-Glucose 6-phosphate (R00959, EC 5.4.2.2). Catalysed by phosphoglucomutase: DM480_11250.
(3) D-Glucose 1-phosphate <=> UDP-glucose. UTP + D-Glucose 1-phosphate <=> Diphosphate + UDP-glucose (R00289, EC 2.7.7.9). Catalysed by UTP--glucose-1-phosphate uridylyltransferase: galU (DM480_01595).

Reaction sequence 3:
(1) D-Fructose 6-phosphate <=> D-Mannose 6-phosphate. D-Mannose 6-phosphate <=> D-Fructose 6-phosphate (R00772, EC 5.3.1.8). Catalysed by mannose-6-phosphate isomerase: DM480_02800.
(2) D-Mannose 6-phosphate <=> D-Mannose 1-phosphate (R01818, EC 5.4.2.8). Catalysed by phosphomannomutase: DM480_04325.
(3) D-Mannose 1-phosphate <=> GDP-mannose. GTP + D-Mannose 1-phosphate <=> Diphosphate + GDP-mannose (R00885, EC 2.7.7.13). Catalysed by mannose-1-phosphate guanylyltransferase: DM480_03880.

Reaction sequence 4:
(1) UDP-glucose => UDP-glucuronate. UDP-glucose + H2O + 2 NAD+ <=> UDP-glucuronate + 2 NADH + 2 H+ (R00286, EC 1.1.1.22). Catalysed by UDPglucose 6-dehydrogenase: DM480_08155.
(2) UDP-glucuronate <=> UDP-D-galacturonate (R01385, EC 5.1.3.6). Catalysed by UDP-glucuronate 4-epimerase: DM480_02120.

Reaction sequence 5 (genes listed for only part of it):
(1) 1,6-Anhydro-N-acetyl-beta-muramate => N-Acetylmuramic acid 6-phosphate. ATP + 1,6-Anhydro-N-acetyl-beta-muramate + H2O <=> ADP + N-Acetylmuramic acid 6-phosphate (R12755, EC 2.7.1.170). Catalysed by anhydro-N-acetylmuramic acid kinase: DM480_00485.
(2) N-Acetylmuramic acid 6-phosphate => N-Acetylmuramate. Reaction R11785. No gene is listed for this step.
(3) N-Acetylmuramate => N-Acetylmuramic acid alpha-1-phosphate. N-Acetylmuramate + ATP <=> N-Acetylmuramic acid alpha-1-phosphate + ADP (R11024, EC 2.7.1.221). Catalysed by N-acetylmuramate 1-kinase: DM480_12345.
(4) N-Acetylmuramic acid alpha-1-phosphate => UDP-N-acetylmuramate. N-Acetylmuramic acid alpha-1-phosphate + UTP <=> UDP-N-acetylmuramate + Diphosphate (R11025, EC 2.7.7.99). Catalysed by N-acetyl-alpha-D-muramate 1-phosphate uridylyltransferase: DM480_12350.

Further reactions:
UDP-glucuronate => UDP-D-xylose. UDP-glucuronate <=> UDP-D-xylose + CO2 (R01384, EC 4.1.1.35). Catalysed by UDP-glucuronate decarboxylase: DM480_17290.
UDP-glucose <=> UDP-alpha-D-galactose (R00291, EC 5.1.3.2). Catalysed by UDP-glucose 4-epimerase: galE (DM480_07850).
UDP-N-acetyl-alpha-D-glucosamine <=> UDP-N-acetyl-D-mannosamine (R00420, EC 5.1.3.14). Catalysed by UDP-N-acetylglucosamine 2-epimerase (non-hydrolysing): DM480_01600.
N-Acetyl-D-glucosamine 6-phosphate => D-Glucosamine 6-phosphate. N-Acetyl-D-glucosamine 6-phosphate + H2O <=> D-Glucosamine 6-phosphate + Acetate (R02059, EC 3.5.1.25). Catalysed by N-acetylglucosamine-6-phosphate deacetylase: nagA (DM480_09450).
N-Acetyl-D-glucosamine => N-Acetyl-D-glucosamine 6-phosphate. Protein N(pi)-phospho-L-histidine + N-Acetyl-D-glucosamine <=> Protein histidine + N-Acetyl-D-glucosamine 6-phosphate (R05199, EC 2.7.1.193). Catalysed by N-acetylglucosamine PTS system EIICBA or EIICB component: DM480_09470.
N-Acetyl-D-glucosamine => N-Acetyl-alpha-D-glucosamine 1-phosphate. N-Acetyl-D-glucosamine + ATP <=> N-Acetyl-alpha-D-glucosamine 1-phosphate + ADP (R08968, EC 2.7.1.162, 2.7.1.-). Catalysed by N-acetylmuramate 1-kinase: DM480_12345.
Chitobiose => N-Acetyl-D-glucosamine. Chitobiose + H2O <=> 2 N-Acetyl-D-glucosamine (R00022, EC 3.2.1.52). Catalysed by beta-N-acetylhexosaminidase: DM480_11550; hexosaminidase: DM480_09425.
alpha-D-Glucose 6-phosphate <=> beta-D-Fructose 6-phosphate (R02740, EC 5.3.1.9). Catalysed by glucose-6-phosphate isomerase: DM480_02475.
alpha-D-Glucose 6-phosphate <=> D-Fructose 6-phosphate (R13199, EC 5.3.1.9). Catalysed by glucose-6-phosphate isomerase: DM480_02475.
D-Glucose 1-phosphate <=> ADP-glucose. ATP + D-Glucose 1-phosphate <=> Diphosphate + ADP-glucose (R00948, EC 2.7.7.27). Catalysed by glucose-1-phosphate adenylyltransferase: glgC (DM480_11260).
D-Glucose 1-phosphate <=> CDP-glucose. CTP + D-Glucose 1-phosphate <=> Diphosphate + CDP-glucose (R00956, EC 2.7.7.33). Catalysed by glucose-1-phosphate cytidylyltransferase: DM480_17250.
D-Glucose 1-phosphate => dTDP-glucose. dTTP + D-Glucose 1-phosphate <=> Diphosphate + dTDP-glucose (R02328, EC 2.7.7.24). Catalysed by glucose-1-phosphate thymidylyltransferase: rfbA (DM480_17165).
1,4-beta-D-Xylan => D-Xylose. D-Xylose + 1,4-beta-D-Xylan <=> 1,4-beta-D-Xylan + H2O (R01433, EC 3.2.1.37). Catalysed by xylan 1,4-beta-xylosidase: DM480_08725.
Arabinan => L-Arabinose. Arabinan + H2O <=> Arabinan + L-Arabinose (R01762, EC 3.2.1.55). Catalysed by alpha-L-arabinofuranosidase: DM480_10730.
D-Mannose => D-Mannose 6-phosphate. Protein N(pi)-phospho-L-histidine + D-Mannose <=> Protein histidine + D-Mannose 6-phosphate (R02630, EC 2.7.1.191). Catalysed by mannose PTS system EIIA component: DM480_14830.
D-Fructose => D-Fructose 6-phosphate. ATP + D-Fructose <=> ADP + D-Fructose 6-phosphate (R00760, EC 2.7.1.4). Catalysed by fructokinase: DM480_04635, DM480_11880.

This pathway is Amino sugar and nucleotide sugar metabolism - Sphingomonas sp. FARSPH.
KEGG pathway sphf00520
Class: Metabolism > Glycan biosynthesis and metabolism

Modules complete in this genome:
UDP-Glc biosynthesis, Glc => UDP-Glc (M00549)
UDP-GlcNAc biosynthesis, prokaryotes, Fru-6P => UDP-GlcNAc (M00909)
UDP-MurNAc biosynthesis, Fru-6P => UDP-MurNAc (M00995)
UDP-GlcA/GalA biosynthesis, UDP-Glc => UDP-GlcA => UDP-GalA (M00999)
GDP-Man biosynthesis, Fru-6P => GDP-Man (M01000)
